Histidine metabolism in Croceibacter atlanticus (strain ATCC BAA-628 / HTCC2559 / KCTC 12090)
Subsystem of Path2Models BMID000000141338, a genome-scale metabolic model of Croceibacter atlanticus (strain ATCC BAA-628 / HTCC2559 / KCTC 12090). It holds 18 reactions and 29 genes.
The model assigns no subsystems; reactions are grouped by the KEGG pathway of their KEGG reaction, so a group may be only a fragment of its pathway. Arrows are two-way because the pipeline did not curate directions.

- H(+) + H2O + 4-Imidazolone-5-propanoate <-> H(+) + N-formimidoyl-L-glutamate(1-) in the intracellular. 4-imidazolone-5-propanoate amidohydrolase (EC 3.5.2.7), encoded by hutI [CA2559_09041] or MetaCyc_GHTE_1818_MONOMER. KEGG R02288.
- H2O + N-formimidoyl-L-glutamate(1-) <-> formamide + L-glutamate in the intracellular. N-Formimino-L-glutamate formiminohydrolase (EC 3.5.3.8), encoded by CA2559_RS08935 [CA2559_09036] or MetaCyc_GHTE_1817_MONOMER. KEGG R02285.
- 3-(imidazol-4-yl)-2-oxopropyl phosphate(2-) + L-glutamate <-> L-histidinol phosphate(1-) + 2-oxoglutarate in the intracellular. 5-Amino-2-oxopentanoate:2-oxoglutarate aminotransferase (EC 2.6.1.9), encoded by hisC [CA2559_09006] or MetaCyc_GHTE_1811_MONOMER. KEGG R03243.
- H(+) + H2O + 4-oxoglutaramate <-> H(+) + NH4(+) + 2-oxoglutarate in the intracellular. R00270, no gene assigned. KEGG R00270.
- NH4(+) + trans-urocanate <-> L-histidine zwitterion in the intracellular. L-histidine ammonia-lyase (urocanate-forming) (EC 4.3.1.3), encoded by CA2559_RS03930 [CA2559_03915] or hutH [CA2559_11158] or MetaCyc_GHTE_795_MONOMER or MetaCyc_GHTE_2245_MONOMER. KEGG R01168.
- H2O + L-histidinal + NAD(+) <-> 2 H(+) + NADH(2-) + L-histidine zwitterion in the intracellular. L-histidinal:NAD+ oxidoreductase (EC 1.1.1.23), encoded by hisD [CA2559_09011] or MetaCyc_GHTE_1812_MONOMER. KEGG R01163.
- 2 H(+) + NADH(2-) + imidazole-4-acetate <-> imidazole-4-acetaldehyde + H2O + NAD(+) in the intracellular. Imidazole acetaldehyde:NAD+ oxidoreductase (EC 1.2.1.3), encoded by amaB [CA2559_02440] or CA2559_RS08840 [CA2559_08936] or MetaCyc_GHTE_2111_MONOMER. KEGG R04065.
- H(+) + NADH(2-) + L-histidinal <-> L-histidinol(1+) + NAD(+) in the intracellular. L-Histidinol:NAD+ oxidoreductase (EC 1.1.1.23), encoded by hisD [CA2559_09011] or MetaCyc_GHTE_1812_MONOMER. KEGG R03012.
- L-histidinol(1+) + phosphate <-> L-histidinol phosphate(1-) + H2O in the intracellular. L-Histidinol-phosphate phosphohydrolase (EC 3.1.3.15), encoded by hisB [CA2559_08996] or MetaCyc_GHTE_1809_MONOMER. KEGG R03013.
- H(+) + D-erythro-1-(imidazol-4-yl)glycerol 3-phosphate(2-) + 5-amino-1-(5-phospho-D-ribosyl)imidazole-4-carboxamide(2-) + L-glutamate <-> 5-[(5-phospho-1-deoxy-D-ribulos-1-ylimino)methylamino]-1-(5-phospho-D-ribosyl)imidazole-4-carboxamide + L-glutamine zwitterion in the intracellular. R04558 (EC 2.4.2.-, 4.1.3.-), encoded by hisF [CA2559_08981] or hisH [CA2559_08991] or MetaCyc_GHTE_1806_MONOMER or MetaCyc_GHTE_1808_MONOMER. KEGG R04558.
- 1-(5-phospho-D-ribosyl)-5-[(5-phospho-D-ribosylamino)methylideneamino]imidazole-4-carboxamide(4-) <-> 5-[(5-phospho-1-deoxy-D-ribulos-1-ylimino)methylamino]-1-(5-phospho-D-ribosyl)imidazole-4-carboxamide in the intracellular. N-(5'-Phospho-D-ribosylformimino)-5-amino-1- (5''-phospho-D-ribosyl)-4-imidazolecarboxamide ketol-isomerase (EC 5.3.1.16), encoded by hisA [CA2559_08986] or MetaCyc_GHTE_1807_MONOMER. KEGG R04640.
- L-glutamate + 5-formimidoyltetrahydrofolate(2-) <-> N-formimidoyl-L-glutamate(1-) + (6S)-5,6,7,8-tetrahydrofolate in the intracellular. 5-Formiminotetrahydrofolate:L-glutamate N-formiminotransferase (EC 2.1.2.5, 4.3.1.4), encoded by CA2559_RS08935 [CA2559_09036]. KEGG R02287.
- H(+) + 4-Imidazolone-5-propanoate <-> H(+) + H2O + trans-urocanate in the intracellular. 4,5-Dihydro-4-oxo-5-imidazolepropanoate hydro-lyase (EC 4.2.1.49), encoded by CA2559_RS00595 [CA2559_00595] or MetaCyc_GHTE_124_MONOMER. KEGG R02914.
- ATP + 5-phosphoribosyl diphosphate <-> diphosphate(3-) + 1-(5-phospho-D-ribosyl)-ATP in the intracellular. 1-(5-phospho-D-ribosyl)-ATP:diphosphate phospho-alpha-D-ribosyl-transferase (EC 2.4.2.17), encoded by hisG [CA2559_09016] or MetaCyc_GHTE_1813_MONOMER. KEGG R01071.
- H(+) + diphosphate(3-) + 1-(5-phosphoribosyl)-5'-AMP <-> 1-(5-phospho-D-ribosyl)-ATP + H2O in the intracellular. Phosphoribosyl-ATP pyrophosphohydrolase (EC 3.6.1.31), encoded by hisIE [CA2559_08976] or MetaCyc_GHTE_1812_MONOMER. KEGG R04035.
- 3-(imidazol-4-yl)-2-oxopropyl phosphate(2-) + H2O <-> D-erythro-1-(imidazol-4-yl)glycerol 3-phosphate(2-) in the intracellular. D-erythro-1-(Imidazol-4-yl)glycerol 3-phosphate hydro-lyase (EC 4.2.1.19), encoded by hisB [CA2559_08996] or MetaCyc_GHTE_1809_MONOMER. KEGG R03457.
- 1-(5-phospho-D-ribosyl)-5-[(5-phospho-D-ribosylamino)methylideneamino]imidazole-4-carboxamide(4-) <-> 1-(5-phosphoribosyl)-5'-AMP + H2O in the intracellular. 1-(5-phospho-D-ribosyl)-AMP 1,6-hydrolase (EC 3.5.4.19), encoded by hisIE [CA2559_08976] or MetaCyc_GHTE_1805_MONOMER. KEGG R04037.
- H(+) + H2O + 4-Imidazolone-5-propanoate <-> H(+) + formyl-isoglutamine in the intracellular. R04282, no gene assigned. KEGG R04282.

Genes: CA2559_RS08935, MetaCyc_GHTE_1817_MONOMER, hutI, MetaCyc_GHTE_1818_MONOMER, CA2559_RS00595, MetaCyc_GHTE_124_MONOMER, CA2559_RS03930, hutH, MetaCyc_GHTE_795_MONOMER, MetaCyc_GHTE_2245_MONOMER, amaB, CA2559_RS08840, MetaCyc_GHTE_2111_MONOMER, hisG, MetaCyc_GHTE_1813_MONOMER, hisD, MetaCyc_GHTE_1812_MONOMER, hisB, MetaCyc_GHTE_1809_MONOMER, hisC, MetaCyc_GHTE_1811_MONOMER, hisA, MetaCyc_GHTE_1807_MONOMER, hisIE, MetaCyc_GHTE_1805_MONOMER, hisF, hisH, MetaCyc_GHTE_1806_MONOMER, MetaCyc_GHTE_1808_MONOMER